One subsystem of Bproducta.tcds.top4.gramPosN.cim8.manual (NoraBeier/cAAMsGEMs_of_SIHUMIx), a genome-scale metabolic model of an organism or community that the file does not name: 8 reactions and 5 genes.
The model file names no subsystems; reactions are grouped by the subsystem or pathway that their identifiers have in BiGG, VMH, KEGG or MetaCyc, so a group may be only a fragment of its pathway.

1. Lipoteichoic acid synthesis  n24   linked  glucose substituted
   2400 CDPglycerol + Diglucosyl 1 2 diacylglycerol + 2400 UDPglucose → 2400 CMP + 4800 H+ + Lipoteichoic acid n24 linked glucose substituted + 2400 UDP  (cytosol)
   MetaNetX MNXR143188

2. Lipoteichoic acid synthesis  n24   linked  N acetylglucosamine substituted
   2400 CDPglycerol + Diglucosyl 1 2 diacylglycerol + 2400 UDP-N-acetyl-D-glucosamine → 2400 CMP + 4800 H+ + Lipoteichoic acid n24 linked N acetyl D glucosamine + 2400 UDP  (cytosol)
   MetaNetX MNXR101086

3. Lipoteichoic acid synthesis  n24   unliked  D alanine substituted
   2400 D-Alanine + 2400 ATP + 2400 CDPglycerol + Diglucosyl 1 2 diacylglycerol + 2400 H2O → 2400 AMP + 2400 CMP + 4800 H+ + Lipoteichoic acid n24 linked D alanine substituted + 2400 Diphosphate  (cytosol)
   Genes: lcl_CP039126_1_prot_QMW76855_1_827 and lcl_CP039126_1_prot_QMW76856_1_828 and lcl_CP039126_1_prot_QMW76857_1_829 and lcl_CP039126_1_prot_QMW76858_1_830
   MetaNetX MNXR101087

4. Lipoteichoic acid synthesis  n24   linked  unsubstituted
   2400 CDPglycerol + Diglucosyl 1 2 diacylglycerol → 2400 CMP + 2400 H+ + Lipoteichoic acid n24 linked unsubstituted  (cytosol)
   MetaNetX MNXR101088

5. Peptidoglycan subunit synthesis
   Undecaprenyl-diphospho-N-acetylmuramoyl-(N-acetylglucosamine)-L-ala-D-glu-meso-2,6-diaminopimeloyl-D-ala-D-ala → H+ + Peptidoglycan subunit of Bacillus subtilis + Undecaprenyl diphosphate  (cytosol)
   MetaNetX MNXR143307

6. Glycerol teichoic acid  n45   unlinked  unsubstituted
   45 CDPglycerol + UDP-N-acetyl-D-glucosamine + UDP-N-acetyl-D-mannosamine → 45 CMP + Glycerol teichoic acid n45 unlinked unsubstituted + 46 H+ + UDP + UMP  (cytosol)
   Genes: lcl_CP039126_1_prot_QMW77446_1_1471
   MetaNetX MNXR143403

7. Glycerol teichoic acid  n45   unlinked  D ala substituted
   45 D-Alanine + 45 ATP + 45 CDPglycerol + 45 H2O + UDP-N-acetyl-D-glucosamine + UDP-N-acetyl-D-mannosamine → 45 AMP + 45 CMP + Glycerol teichoic acid n45 unlinked D ala substituted + 91 H+ + 45 Diphosphate + UDP + UMP  (cytosol)
   Genes: lcl_CP039126_1_prot_QMW76855_1_827 and lcl_CP039126_1_prot_QMW76856_1_828 and lcl_CP039126_1_prot_QMW76857_1_829 and lcl_CP039126_1_prot_QMW76858_1_830 and lcl_CP039126_1_prot_QMW77446_1_1471
   MetaNetX MNXR143405

8. Glycerol teichoic acid  n45   unlinked  glucose substituted
   45 CDPglycerol + H2O + UDP-N-acetyl-D-glucosamine + UDP-N-acetyl-D-mannosamine + 45 UDPglucose → 45 CMP + Glycerol teichoic acid n45 unlinked glucose substituted + 91 H+ + 46 UDP + UMP  (cytosol)
   Genes: lcl_CP039126_1_prot_QMW77446_1_1471
   MetaNetX MNXR143407

Genes: lcl_CP039126_1_prot_QMW76855_1_827, lcl_CP039126_1_prot_QMW76856_1_828, lcl_CP039126_1_prot_QMW76857_1_829, lcl_CP039126_1_prot_QMW76858_1_830, lcl_CP039126_1_prot_QMW77446_1_1471

Subsystem: Cell wall